Propanoate metabolism in Paenibacillus sp. (strain JDR-2)
Subsystem of Path2Models BMID000000142012, a genome-scale metabolic model of Paenibacillus sp. (strain JDR-2). It holds 23 reactions and 25 genes.
The model assigns no subsystems; reactions are grouped by the KEGG pathway of their KEGG reaction, so a group may be only a fragment of its pathway. Arrows are two-way because the pipeline did not curate directions.

reaction | equation | compartment | EC | gene rule | PMID
MNXR341_i: Acetyl-CoA:acetyl-CoA C-acetyltransferase | CoA + acetoacetyl-CoA(4-) ⇌ 2 acetyl-CoA(4-) | intracellular | 2.3.1.16, 2.3.1.9 | Pjdr2_2766 | -
MNXR3607_i: 3-Oxopropanoate:NAD+ oxidoreductase (decarboxylating, CoA-acetylating) | CoA + 3-oxopropanoate + NAD(+) ⇌ NADH(2-) + CO(2) + acetyl-CoA(4-) | intracellular | 1.2.1.-, 1.2.1.18, 1.2.1.27 | Pjdr2_1951 or MetaCyc_GH5H_2035_MONOMER | -
MNXR5704_i: 3-Oxopropanoate:NADP+ oxidoreductase (decarboxylating, CoA-acetylating) | CO(2) + acetyl-CoA(4-) + NADPH ⇌ CoA + 3-oxopropanoate + NADP(+) | intracellular | 1.2.1.-, 1.2.1.18 | Pjdr2_1951 | -
MNXR32735_i: beta-alanine:2-oxoglutarate aminotransferase | 3-oxopropanoate + L-glutamate ⇌ beta-alanine zwitterion + 2-oxoglutarate | intracellular | 2.6.1.19, 2.6.1.55 | Pjdr2_0216 or MetaCyc_GH5H_256_MONOMER | -
MNXR738_i: L-Alanine:3-oxopropanoate aminotransferase | 3-oxopropanoate + L-alanine zwitterion ⇌ beta-alanine zwitterion + pyruvate | intracellular | 2.6.1.18 | Pjdr2_0216 | -
MNXR3442_i: (2S,3R)-3-hydroxybutane-1,2,3-tricarboxylate pyruvate-lyase (succinate-forming) | pyruvate + succinate(2-) ⇌ (2S,3R)-3-hydroxybutane-1,2,3-tricarboxylate | intracellular | 4.1.3.30 | Pjdr2_2769 or MetaCyc_GH5H_2859_MONOMER | -
MNXR3548_i: (2S,3R)-3-Hydroxybutane-1,2,3-tricarboxylate hydro-lyase | (2S,3R)-3-hydroxybutane-1,2,3-tricarboxylate ⇌ (Z)-but-2-ene-1,2,3-tricarboxylate + H2O | intracellular | 4.2.1.99 | MetaCyc_GH5H_852_MONOMER | -
MNXR3440_i: 2-Hydroxybutane-1,2,3-tricarboxylate hydro-lyase | (2R,3S)-2-methylcitrate ⇌ (Z)-but-2-ene-1,2,3-tricarboxylate + H2O | intracellular | 4.2.1.79 | Pjdr2_2771 | -
MNXR8994_i: 3-oxopropanoate:NADP+ oxidoreductase (CoA-malonylating) | H(+) + malonyl-CoA(5-) + NADPH ⇌ CoA + 3-oxopropanoate + NADP(+) | intracellular | 1.2.1.-, 1.2.1.18, 1.2.1.75 | Pjdr2_1951 | -
MNXR358_i: Acetyl-CoA:carbon-dioxide ligase (ADP-forming) | H(+) + malonyl-CoA(5-) + ADP + phosphate ⇌ acetyl-CoA(4-) + ATP + bicarbonate | intracellular | 6.4.1.2 | Pjdr2_2302 or Pjdr2_2303 or Pjdr2_4478 or Pjdr2_4479 | -
MNXR3609_i: (S)-Methylmalonate semialdehyde:NAD+ oxidoreductase (CoA-propanoylating) | CoA + NAD(+) + (S)-methylmalonate semialdehyde ⇌ NADH(2-) + CO(2) + propionyl-CoA(4-) | intracellular | 1.2.1.27 | Pjdr2_1951 | -
MNXR15324_i: 3-Oxopropanoate:NAD+ oxidoreductase (decarboxylating, CoA-acetylating) | H(+) + NADH(2-) + (R)-methylmalonyl-CoA(5-) ⇌ CoA + NAD(+) + (S)-methylmalonate semialdehyde | intracellular | 1.2.1.18 | Pjdr2_1951 | -
MNXR96_i: 2-Hydroxybutyrate:NAD+ oxidoreductase | H(+) + NADH(2-) + 2-oxobutanoate ⇌ 2-hydroxybutyrate + NAD(+) | intracellular | 1.1.1.27 | Pjdr2_5353 | -
MNXR4501_i: propanoyl-CoA:phosphate propanoyltransferase | CoA + propanoyl phosphate ⇌ propionyl-CoA(4-) + phosphate | intracellular | 2.3.1.8, 2.3.1.n10 | Pjdr2_3371 | -
MNXR3938_i: propanoyl-CoA:formate C-propanoyltransferase | formate + propionyl-CoA(4-) ⇌ CoA + 2-oxobutanoate | intracellular | 2.3.1.54 | Pjdr2_5252 | -
MNXR5630_i: Propionyladenylate:CoA propionyltransferase | H(+) + AMP + propionyl-CoA(4-) ⇌ CoA + propanoyl-AMP(1-) | intracellular | 6.2.1.1, 6.2.1.17 | Pjdr2_3796 or Pjdr2_4673 | -
MNXR5887_i: ATP:propanoate adenylyltransferase | H(+) + ATP + propionate ⇌ diphosphate(3-) + propanoyl-AMP(1-) | intracellular | 2.8.3.1, 6.2.1.1, 6.2.1.17 | Pjdr2_3796 or Pjdr2_4673 | -
MNXR3444_i: propanoyl-CoA:oxaloacetate C-propanoyltransferase (thioester-hydrolysing, 1-carboxyethyl-forming) | H2O + oxaloacetate + propionyl-CoA(4-) ⇌ H(+) + (2R,3S)-2-methylcitrate + CoA | intracellular | 2.3.3.5, 4.1.3.31 | Pjdr2_2770 | -
MNXR3520_i: glycerone-phosphate phosphate-lyase (methylglyoxal-forming) | methylglyoxal + phosphate ⇌ glycerone phosphate | intracellular | 4.2.3.3 | Pjdr2_2440 or MetaCyc_GH5H_2526_MONOMER | -
MNXR4375_i: ATP:propanoate phosphotransferase | ATP + propionate ⇌ propanoyl phosphate + ADP | intracellular | 2.7.2.1, 2.7.2.15 | Pjdr2_2456 | -
MNXR4958_i: Succinate:CoA ligase (ADP-forming) | ADP + phosphate + succinyl-CoA(5-) ⇌ CoA + succinate(2-) + ATP | intracellular | 6.2.1.4, 6.2.1.5 | Pjdr2_3467 or Pjdr2_3468 | -
MNXR55927_i: Succinate:CoA ligase (GDP-forming) | H(+) + CoA + succinate(2-) + GTP ⇌ GDP(2-) + phosphate + succinyl-CoA(5-) | intracellular | 6.2.1.4 | Pjdr2_3467 or Pjdr2_3468 | -
MNXR3604_i: (R)-Methylmalonyl-CoA CoA-carbonylmutase | succinyl-CoA(5-) ⇌ (R)-methylmalonyl-CoA(5-) | intracellular | 5.4.99.2 | Pjdr2_2590 | -

Genes: Pjdr2_3467, Pjdr2_3468, Pjdr2_2766, Pjdr2_2590, Pjdr2_1951, MetaCyc_GH5H_2035_MONOMER, Pjdr2_0216, MetaCyc_GH5H_256_MONOMER, Pjdr2_2440, MetaCyc_GH5H_2526_MONOMER, Pjdr2_2302, Pjdr2_2303, Pjdr2_4478, Pjdr2_4479, Pjdr2_3371, Pjdr2_5252, Pjdr2_2771, Pjdr2_3796, Pjdr2_4673, Pjdr2_2456, Pjdr2_2769, MetaCyc_GH5H_2859_MONOMER, Pjdr2_2770, Pjdr2_5353, MetaCyc_GH5H_852_MONOMER